One subsystem of SRR9222076.asm1 (Gibbons-Lab/2021_microbiome_course_data), a genome-scale metabolic model of an organism or community that the file does not name: 4 reactions and 4 genes.
The model file names no subsystems; reactions are grouped by the subsystem or pathway that their identifiers have in BiGG, VMH, KEGG or MetaCyc, so a group may be only a fragment of its pathway.

reaction | equation | compartment | EC | gene rule | PMID
Galactose-6-phosphate isomerase | D-Galactose 6-phosphate <-> D-Tagatose 6-phosphate | cytosol | - | k141_94_79 | -
CT6PT | CTP + D-Tagatose 6-phosphate -> CDP + H+ + D-Tagatose 1,6-biphosphate | cytosol | - | k141_49_66 | -
IT6PT | ITP + D-Tagatose 6-phosphate -> H+ + IDP + D-Tagatose 1,6-biphosphate | cytosol | - | k141_106_19 or k141_147_14 | -
UT6PT | D-Tagatose 6-phosphate + UTP -> H+ + D-Tagatose 1,6-biphosphate + UDP | cytosol | - | k141_49_66 | -

Genes: k141_49_66, k141_94_79, k141_106_19, k141_147_14

Subsystem: Galactose metabolism